Enterobacter_hormaechei (RamanLab/Metabolic-Modelling-of-the-ISS-Microbiome), a genome-scale metabolic model of Enterobacter hormaechei: subsystems with one or two reactions
The model file names no subsystems; reactions are grouped by the subsystem or pathway that their identifiers have in BiGG, VMH, KEGG or MetaCyc, so a group may be only a fragment of its pathway.

Transport, Peroxisomal
- H2O [cytosol] => H2O [extracellular space]. H2Ot5, no gene assigned.

Lysine degradation
- 2-Oxo-6-aminocaproate => H2O + H+ + delta1-Piperideine-2-carboxylate in the cytosol. 6-Amino-2-oxohexanoate cyclation, no gene assigned.

Membrane Lipid Metabolism
- NADPH + Dodecanoyl-ACP + Malonyl-acyl-carrierprotein- => NADP + CO2 + ACP + HMA in the cytosol. 3-hydroxy-myristoyl-ACP synthesis, no gene assigned.

Transport, Vacuolar
- L-Isoleucine [extracellular space] + H+ [extracellular space] => H+ [cytosol] + L-Isoleucine [cytosol]. Branched chain amino acid:H+ symporter (Isoleucine), no gene assigned.

Propanoate metabolism
- Phosphate + 2-Oxopropanal => Glycerone-phosphate in the cytosol. glycerone-phosphate phosphate-lyase (methylglyoxal-forming) (EC 4.2.3.3), no gene assigned.

sedoheptulose bisphosphate bypass
- H+ + ADP + Sedoheptulose 1,7-bisphosphate => Sedoheptulose7-phosphate + ATP in the cytosol. ATP:Sedoheptulose 7-phosphate 1-phosphotransferase (EC 2.7.1.11), no gene assigned.

Vitamin B6 metabolism
- Glyceraldehyde3-phosphate + D-Ribulose5-phosphate + L-Glutamine => Pyridoxal phosphate + H+ + L-Glutamate + 3 H2O + Phosphate in the cytosol. Pyridoxal 5-phosphate synthase, no gene assigned.

Pyruvate metabolism
- ATP + Pyruvate + H2O => Phosphoenolpyruvate + AMP + Phosphate + 3 H+ in the cytosol. ATP:pyruvate,water phosphotransferase (EC 2.7.9.2), no gene assigned.
- PPi + Oxaloacetate => Phosphoenolpyruvate + CO2 + Phosphate in the cytosol. diphosphate:oxaloacetate carboxy-lyase (transphosphorylating;phosphoenolpyruvate-forming) (EC 4.1.1.38), no gene assigned.

Glycine, serine and threonine metabolism
- 1-Aminopropan-2-ol + NAD => H+ + Aminoacetone + NADH in the cytosol. (R)-1-Aminopropan-2-ol:NAD+ oxidoreductase (EC 1.1.1.75), no gene assigned.
- O2 + Aminoacetone + H2O => 2-Oxopropanal + NH3 + H2O2 in the cytosol. Aminoacetone:oxygen oxidoreductase(deaminating)(flavin-containing) (EC 1.4.3.4, 1.4.3.21), no gene assigned.

Carbon fixation in photosynthetic organisms
- Glyceraldehyde3-phosphate + D-fructose-6-phosphate => D-Erythrose4-phosphate + D-Xylulose5-phosphate in the cytosol. D-Fructose 6-phosphate:D-glyceraldehyde-3-phosphate glycolaldehyde transferase (EC 2.2.1.1), no gene assigned.
- D-Erythrose4-phosphate + Glycerone-phosphate => Sedoheptulose 1,7-bisphosphate in the cytosol. Sedoheptulose 1,7-bisphosphate D-glyceraldehyde-3-phosphate-lyase (EC 4.1.2.13, 4.1.2.-), no gene assigned.

Riboflavin metabolism
- Phosphate + Riboflavin => H2O + FMN in the cytosol. Riboflavin-5-phosphate phosphohydrolase (acid optimum) (EC 3.1.3.-, 3.1.3.2, 3.1.3.102), no gene assigned.
- AMP + FMN + 2 H+ => FAD + H2O in the cytosol. FAD nucleotidohydrolase (EC 3.6.1.18, 3.6.1.9), no gene assigned.

hydrogen oxidation III (anaerobic, NADP)
- H+ + NADPH => NADP + H2 in the cytosol. hydrogen:NADP+ oxidoreductase (EC 1.12.1.3), no gene assigned.

oxalate biosynthesis
- Oxalate + Acetate + H+ => H2O + Oxaloacetate in the cytosol. Oxaloacetate acetylhydrolase (EC 3.7.1.1), no gene assigned.

Vitamin B12 metabolism
- Precorrin 3B => 0.5 O2 + Precorrin 3A + H+ in the cytosol. Precorrin 3A + Oxygen <=> Precorrin 3B, no gene assigned.

Coenzymes and prosthetic groups
- 2dmmq7 + PPi + CO2 + NADH + H+ => NAD + 1-4-Dihydroxy-2-naphthoate + all-trans-Heptaprenyl diphosphate in the cytosol. 1,4-dihydroxy-2-naphthoate octaprenyltransferase, no gene assigned.

Transport, Outer Membrane
- Cu2+ [extracellular space] + H+ [cytosol] => Cu2+ [cytosol] + H+ [extracellular space]. copper transport out via proton antiport, no gene assigned.
- Heme [extracellular space] => Heme [cytosol]. EX_pheme_e, no gene assigned.

D-Glutamine and D-glutamate metabolism
- ATP + L-Alanine + UDP-MurNAc => ADP + H+ + UDP-N-acetylmuramoyl-L-alanine + Phosphate in the cytosol. UDP-N-acetylmuramate:L-alanine ligase (ADP-forming) (EC 6.3.2.8), no gene assigned.
- ATP + D-Glutamate + UDP-N-acetylmuramoyl-L-alanine => ADP + Phosphate + UDP-N-acetylmuramoyl-L-alanyl-D-glutamate + H+ in the cytosol. UDP-N-acetylmuramoyl-L-alanine:D-glutamate ligase(ADP-forming) (EC 6.3.2.9), no gene assigned.

Cofactor and Prosthetic Group Biosynthesis
- CoA + 1-4-Dihydroxy-2-naphthoate => Succinylbenzoyl-CoA in the cytosol. O-Succinylbenzoyl-CoA 1,4-dihydroxy-2-naphthoate-lyase (EC 4.1.3.36), no gene assigned.

D-Alanine metabolism
- ATP + 2 D-Alanine => Ala-Ala + ADP + Phosphate + H+ in the cytosol. D-AlanineD-Alanine ligase (ADP-forming) (EC 6.3.2.4), no gene assigned.

superpathway of chorismate metabolism
- 1-4-Dihydroxy-2-naphthoate + Farnesylfarnesylgeraniol => CO2 + 2-Demethylmenaquinol 8 + PPi in the cytosol. 1,4-dihydroxy-2-naphthoate octaprenyltransferase (EC 2.5.1.74), no gene assigned.
- S-Adenosyl-L-methionine + 2-Demethylmenaquinol 8 => S-Adenosyl-homocysteine + Menaquinol 8 + H+ in the cytosol. S-adenosylmethione:2-demthylmenaquinole methyltransferase (menaquinone 8) (EC 2.1.1.163), no gene assigned.

Nucleotide Salvage Pathway
- PPi + 2 H+ + dTMP => TTP + H2O in the cytosol. Nucleoside triphosphate pyrophosphorylase (dttp) (EC 3.6.1.-), no gene assigned.

Valine, leucine and isoleucine degradation
- NAD + L-Leucine + H2O => 4MOP + NH3 + H+ + NADH in the cytosol. L-leucine:NAD+ oxidoreductase(deaminating) (EC 1.4.1.9), no gene assigned.
- L-Isoleucine + O2 + H2O => NH3 + H2O2 + 3MOP in the cytosol. L-Isoleucine:oxygen oxidoreductase (deaminating) (EC 1.4.3.2), no gene assigned.

L-leucine degradation I
- CoA + 4MOP + NAD => CO2 + NADH + Isovaleryl-CoA in the cytosol. 4-methyl-2-oxopentanoate:NAD+ oxidoreductase (CoA-mehtylpropanoylating) (EC 1.2.1.25), no gene assigned.

superpathway of ergosterol biosynthesis I
- NADP + H+ + Supraene + 2 PPi => 2 Farnesyldiphosphate + NADPH in the cytosol. Squalene synthase (EC 2.5.1.21), no gene assigned.

Channel-type facilitator
- H+ [cytosol] + K+ [extracellular space] => K+ [cytosol] + H+ [extracellular space]. potassium transport out via proton antiport (EC 2.A.37.-.-), no gene assigned.

Nucleotide Metabolism
- PPi + ADP => Triphosphate + AMP in the cytosol. adenylate kinase (Inorganic triphosphate), no gene assigned.

Lipid A-core biosynthesis (E. coli K-12)
- 3 H+ + kdo2-lipid a + ADP-L-glycero-D-manno-heptose => heptosyl-kdo2-lipidA + ADP in the cytosol. heptosyltransferase I (LPS core synthesis) (EC 2.4.-.-), no gene assigned.
- heptosyl-kdo2-lipidA + ADP-L-glycero-D-manno-heptose => heptosyl-heptosyl-kdo2-lipidA + ADP in the cytosol. heptosyltransferase II (LPS core synthesis) (EC 2.-.-.-), no gene assigned.

Nicotinate and nicotinamide metabolism
- PPi + NAD + AMP + 2 H+ => NH3 + ATP + Deamido-NAD in the cytosol. deamido-NAD+:ammonia ligase (AMP-forming) (EC 6.3.1.5, 6.3.5.1), no gene assigned.
- PPi + Deamido-NAD => Nicotinate ribonucleotide + ATP in the cytosol. ATP:nicotinamide-nucleotide adenylyltransferase (EC 2.7.7.1, 2.7.7.18), no gene assigned.

Thiamine metabolism
- ATP + Thiamin => AMP + TPP + H+ in the cytosol. ATP:thiamine diphosphotransferase (EC 2.7.6.2), no gene assigned.

Fatty acid synthesis
- 7 CO2 + Octadecanoyl-ACP + 16 NADP + 7 ACP + 8 H2O => 15 H+ + 16 NADPH + 7 Malonyl-acyl-carrierprotein- + Acetoacetyl-ACP in the cytosol. Fatty acid biosynthesis (n-C18:0), no gene assigned.

Oxidative Phosphorylation
- 2 H+ [extracellular space] + 2-Demethylmenaquinol 8 [cytosol] => H2 [cytosol] + 2 H+ [cytosol] + 2-Demethylmenaquinone 8 [cytosol]. Hydrogenase (Demethylmenaquinone-8: 2 protons) (EC 1.18.99.1), no gene assigned.

Fatty acid oxidation
- ACP + hexadecenoate => H2O + Hexadecenoyl-ACP in the cytosol. fatty-acyl-ACP hydrolase (EC 3.1.2.14), no gene assigned.

Transport, periplasmatic
- ddca [extracellular space] => ddca [cytosol]. Fatty acid permease, no gene assigned.

Alanine, aspartate and glutamate metabolism
- L-Glutamine + H2O => NH3 + L-Glutamate in the cytosol. L-Glutamine amidohydrolase (EC 6.3.5.4, 3.5.1.2, 3.5.1.38, 6.3.5.5), no gene assigned.

Cell wall biosynthesis
- 2 H+ + Phosphate + UMP + N-Acetyl-D-glucosamine => UDP-N-acetylglucosamine + 2 H2O in the cytosol. Tag O reaction for initiation of teichoic acid, no gene assigned.

Steroid biosynthesis
- Lanosterol => Squalene 2,3-oxide in the cytosol. (S)-2,3-Epoxysqualene mutase (cyclizing, lanosterol-forming) (EC 5.4.99.7), no gene assigned.

Vitamins and Cofactor Biosynthesis
- 2 Cob(I)yrinate diamide + NAD + H+ => 2 Cob(II)yrinate diamide + NADH in the cytosol. cob(II)yrinic acid a,c-diamide reductase, no gene assigned.

Cysteine Metabolism
- Adenosine 3-5-bisphosphate + H2O => Phosphate + AMP in the cytosol. Adenosine 3',5'-bisphosphate 3'-phosphohydrolase (EC 3.1.3.7), no gene assigned.

Cell Envelope Biosynthesis
- ACP + tetradecenoate => Tetradecenoyl-ACP + H2O in the cytosol. fatty-acyl-ACP hydrolase (EC 3.1.2.14), no gene assigned.

Fatty Acid Metabolism
- AMP + 8 Acetyl-CoA + 7 NADH + 6 FADH2 + 2 H+ + PPi => hexadecenoate + ATP + 8 CoA + 6 FAD + 7 NAD + 7 H2O in the cytosol. Fatty acid oxidation (n-C16:1), no gene assigned.
- 2-Acyl-sn-glycero-3-phosphoethanolamine (n-C18:0) + H+ + ocdca => H2O + phosphatidylethanolamine dioctadecanoyl in the cytosol. Phospholipase A1 (phosphatidylethanolamine, n-C18:0) (periplasm) (EC 3.1.1.32), no gene assigned.

Pantothenate and CoA biosynthesis
- CoA + apo-ACP => Adenosine 3-5-bisphosphate + ACP in the cytosol. CoA:apo-[acyl-carrier-protein] pantetheinephosphotransferase (EC 2.7.8.7, 2.7.8.-), no gene assigned.

Sterol Metabolism
- NAD + Squalene 2,3-oxide + H2O => O2 + H+ + NADH + Supraene in the cytosol. Squalene epoxidase, endoplasmic reticular (NAD), no gene assigned.

L-isoleucine degradation I
- 3MOP + NAD + CoA => 2-Methylbutyryl-CoA + CO2 + NADH in the cytosol. (S)-3-methyl-2-oxopentanoate:NAD+ 2-oxidoreductase (CoA-methylbutanoylating) (EC 1.2.1.-, 1.2.1.25), no gene assigned.

Fatty Acid Degradation
- 5 H2O2 + 6 NADH + 7 Acetyl-CoA + 7 H+ => 6 H2O + Tetradecenoyl-CoA + 6 CoA + 6 NAD + 5 O2 in the cytosol. Fatty acid oxidation (double bond on odd num. carbon), peroxisomal, no gene assigned.

Cysteine and methionine metabolism
- Phosphate + H+ + S-Adenosyl-L-methionine + PPi => H2O + L-Methionine + ATP in the cytosol. ATP:L-methionine S-adenosyltransferase (EC 2.5.1.6), no gene assigned.

(aminomethyl)phosphonate degradation
- PPi + H2O => H+ + 2 Phosphate in the cytosol. diphosphate phosphohydrolase (EC 3.6.1.1), no gene assigned.